Peptidoglycan biosynthesis in Sulfurospirillum deleyianum (strain ATCC 51133 / DSM 6946 / 5175)
Subsystem of Path2Models BMID000000140377, a genome-scale metabolic model of Sulfurospirillum deleyianum (strain ATCC 51133 / DSM 6946 / 5175). It holds 14 reactions and 20 genes.
The model assigns no subsystems; reactions are grouped by the KEGG pathway of their KEGG reaction, so a group may be only a fragment of its pathway. Arrows are two-way because the pipeline did not curate directions.

1. UDP-N-acetylmuramoyl-L-alanyl-D-glutamyl-meso-2,6-diaminoheptanedioate:D-alanyl-D-alanine ligase(ADP-forming), EC 6.3.2.10, 6.3.2.15
   H(+) + UDP-N-acetylmuramoyl-L-alanyl-D-glutamyl-6-carboxy-L-lysyl-D-alanyl-D-alanine + ADP + phosphate <-> UDP-N-acetylmuramoyl-L-alanyl-D-gamma-glutamyl-meso-2,6-diaminoheptanedioate(4-) + ATP + D-alanyl-D-alanine  (intracellular)
   Genes: Sdel_1046 or MetaCyc_GHVA_1075_MONOMER
   KEGG R04617

2. D-alanine:D-alanine ligase (ADP-forming), EC 6.3.2.4
   H(+) + D-alanyl-D-alanine + ADP + phosphate <-> 2 D-alanine zwitterion + ATP  (intracellular)
   Genes: Sdel_1050 or MetaCyc_GHVA_1079_MONOMER
   KEGG R01150

3. UDP-N-acetylmuramoyl-L-alanyl-D-glutamyl-L-lysine:alanyl-D-alanine ligase (ADP-forming), EC 6.3.2.10
   H(+) + ADP + UDP-N-acetyl-alpha-D-muramoyl-L-alanyl-gamma-D-glutamyl-L-lysyl-D-alanyl-D-alanine + phosphate <-> ATP + D-alanyl-D-alanine + UDP-N-acetylmuramoyl-L-alanyl-D-gamma-glutamyl-L-lysine(3-)  (intracellular)
   Genes: Sdel_1046
   KEGG R04573

4. UDP-N-acetylmuramoyl-L-alanyl-D-glutamate:(L)-meso-2,6-diaminoheptanedioate gamma-ligase (ADP-forming), EC 6.3.2.13
   H(+) + UDP-N-acetylmuramoyl-L-alanyl-D-gamma-glutamyl-meso-2,6-diaminoheptanedioate(4-) + ADP + phosphate <-> ATP + meso-2,6-diaminopimelic acid dizwitterion + UDP-N-acetylmuramoyl-L-alanyl-D-glutamate(4-)  (intracellular)
   Genes: Sdel_1938 or MetaCyc_GHVA_1982_MONOMER
   KEGG R02788

5. UDP-N-acetylmuramoyl-L-alanine:D-glutamate ligase(ADP-forming), EC 6.3.2.9
   H(+) + ADP + phosphate + UDP-N-acetylmuramoyl-L-alanyl-D-glutamate(4-) <-> UDP-N-acetylmuramoyl-L-alaninate(3-) + ATP + D-glutamate  (intracellular)
   Genes: Sdel_1840 or MetaCyc_GHVA_1883_MONOMER
   KEGG R02783

6. UDP-N-acetylmuramate:L-alanine ligase (ADP-forming), EC 6.3.2.8
   H(+) + UDP-N-acetylmuramoyl-L-alaninate(3-) + ADP + phosphate <-> ATP + L-alanine zwitterion + UDP-N-acetyl-alpha-D-muramate  (intracellular)
   Genes: Sdel_0492 or MetaCyc_GHVA_513_MONOMER
   KEGG R03193

7. UDP-N-acetylmuramate:NADP+ oxidoreductase, EC 1.1.1.158
   H(+) + NADH(2-) + UDP-N-acetyl-3-O-(1-carboxylatovinyl)-alpha-D-glucosamine <-> UDP-N-acetyl-alpha-D-muramate + NAD(+)  (intracellular)
   Genes: Sdel_2239
   KEGG R03191

8. UDP-N-acetylmuramate:NADP+ oxidoreductase, EC 1.1.1.158
   H(+) + UDP-N-acetyl-3-O-(1-carboxylatovinyl)-alpha-D-glucosamine + NADPH <-> NADP(+) + UDP-N-acetyl-alpha-D-muramate  (intracellular)
   Genes: Sdel_2239 or MetaCyc_GHVA_2289_MONOMER
   KEGG R03192

9. undecaprenyl-diphosphate phosphohydrolase, EC 3.6.1.27
   H2O + Undecaprenyl diphosphate <-> H(+) + ditrans,octacis-undecaprenyl phosphate + phosphate  (intracellular)
   Genes: Sdel_2029 or MetaCyc_GHVA_2074_MONOMER
   KEGG R05627

10. UDPMurAc(oyl-L-Ala-D-gamma-Glu-L-Lys-D-Ala-D-Ala):undecaprenyl-phosphate phospho-N-acetylmuramoyl-pentapeptide-transferase, EC 2.7.8.13
   undecaprenyldiphosphonato-N-acetylmuramoyl-L-alanyl-D-gamma-glutamyl-L-lysyl-D-alanyl-D-alanine + UMP(2-) <-> UDP-N-acetyl-alpha-D-muramoyl-L-alanyl-gamma-D-glutamyl-L-lysyl-D-alanyl-D-alanine + ditrans,octacis-undecaprenyl phosphate  (intracellular)
   Genes: Sdel_1839
   KEGG R05629

11. UDP-N-acetylmuramoyl-L-alanyl-gamma-D-glutamyl-meso-2,6-diaminopimeloyl-D-alanyl-D-alanine:undecaprenyl-phosphate phospho-N-acetylmuramoyl-pentapeptide-transferase, EC 2.7.8.13
   UDP-N-acetylmuramoyl-L-alanyl-D-glutamyl-6-carboxy-L-lysyl-D-alanyl-D-alanine + ditrans,octacis-undecaprenyl phosphate <-> N-acetylmuramoyl-L-alanyl-D-glutamyl-meso-2,6-diaminopimelyl-D-alanyl-D-alanine-diphosphoundecaprenol + UMP(2-)  (intracellular)
   Genes: Sdel_1839 or MetaCyc_GHVA_1882_MONOMER
   KEGG R05630

12. UDP-N-acetyl-D-glucosamine:undecaprenyl-diphospho-N-acetylmuramoyl-L-alanyl-gamma-D-glutamyl-meso-2,6-diaminopimeloyl-D-alanyl-D-alanine 4-beta-N-acetylglucosaminlytransferase, EC 2.4.1.227
   H(+) + N-acetylmuramoyl-L-alanyl-D-glutamyl-meso-2,6-diaminopimelyl-D-alanyl-D-alanine-diphosphoundecaprenyl-N-acetylglucosamine + UDP <-> N-acetylmuramoyl-L-alanyl-D-glutamyl-meso-2,6-diaminopimelyl-D-alanyl-D-alanine-diphosphoundecaprenol + UDP-N-acetyl-alpha-D-glucosamine(2-)  (intracellular)
   Genes: Sdel_1676 or MetaCyc_GHVA_1707_MONOMER
   KEGG R05032, R06174

13. Phosphoenolpyruvate:UDP-N-acetyl-D-glucosamine 1-carboxyvinyl-transferase, EC 2.5.1.7
   UDP-N-acetyl-alpha-D-glucosamine(2-) + phosphoenolpyruvate <-> UDP-N-acetyl-3-O-(1-carboxylatovinyl)-alpha-D-glucosamine + phosphate  (intracellular)
   Genes: Sdel_1282 or MetaCyc_GHVA_1312_MONOMER
   KEGG R00660

14. UDP-N-acetyl-D-glucosamine:N-acetyl-alpha-D-muramyl(oyl-L-Ala-gamma-D-Glu-L-Lys-D-Ala-D-Ala)-diphosphoundecaprenol 4-beta-N-acetylglucosaminlytransferase, EC 2.4.1.227
   H(+) + undecaprenyldiphosphonato-N-acetyl-(N-acetylglucosaminyl)muramoyl-L-alanyl-gamma-D-glutamyl-L-lysyl-D-alanyl-D-alanine + UDP <-> undecaprenyldiphosphonato-N-acetylmuramoyl-L-alanyl-D-gamma-glutamyl-L-lysyl-D-alanyl-D-alanine + UDP-N-acetyl-alpha-D-glucosamine(2-)  (intracellular)
   Genes: Sdel_1676 or MetaCyc_GHVA_1707_MONOMER
   KEGG R05662, R06173